One subsystem of L_lactis_310 (DriesClose/Validation-PaRMMoSaHN), a genome-scale metabolic model of an organism or community that the file does not name: 7 reactions and 3 genes.

1. L-Aspartate:2-oxoglutarate aminotransferase, EC 2.6.1.1
   2-Oxoglutarate + L-Aspartate ⇌ L-Glutamate + Oxaloacetate  (cytosol)
   Genes: MAHDIM_00625 or MAHDIM_01400 or MAHDIM_10410

2. L-Phenylalanine:2-oxoglutarate aminotransferase, EC 2.6.1.1, 2.6.1.57, 2.6.1.27
   2-Oxoglutarate + L-Phenylalanine ⇌ L-Glutamate + Phenylpyruvate  (cytosol)
   Genes: MAHDIM_00625 or MAHDIM_01400 or MAHDIM_10410

3. L-Tyrosine:2-oxoglutarate aminotransferase, EC 2.6.1.1
   2-Oxoglutarate + L-Tyrosine ⇌ L-Glutamate + p-hydroxyphenylpyruvate  (cytosol)
   Genes: MAHDIM_00625 or MAHDIM_01400 or MAHDIM_10410

4. L-Cysteine:2-oxoglutarate aminotransferase, EC 2.6.1.1
   2-Oxoglutarate + L-Cysteine ⇌ L-Glutamate + Mercaptopyruvate  (cytosol)
   Genes: MAHDIM_00625 or MAHDIM_01400 or MAHDIM_10410

5. L-Cysteate:2-oxoglutarate aminotransferase, EC 2.6.1.1
   2-Oxoglutarate + L-Cysteate ⇌ L-Glutamate + 3-Sulfopyruvate  (cytosol)
   Genes: MAHDIM_00625 or MAHDIM_01400 or MAHDIM_10410

6. 3-Sulfino-L-alanine:2-oxoglutarate aminotransferase, EC 2.6.1.1
   2-Oxoglutarate + 3-Sulfinoalanine ⇌ L-Glutamate + 3-Sulfinopyruvate  (cytosol)
   Genes: MAHDIM_00625 or MAHDIM_01400 or MAHDIM_10410

7. L-erythro-4-Hydroxyglutamate:2-oxoglutarate aminotransferase, EC 2.6.1.1
   2-Oxoglutarate + (2S,4R)-2-amino-4-hydroxypentanedioate ⇌ L-Glutamate + (2R)-2-hydroxy-4-oxopentanedioate  (cytosol)
   Genes: MAHDIM_00625 or MAHDIM_01400 or MAHDIM_10410

Genes: MAHDIM_00625, MAHDIM_01400, MAHDIM_10410

Subsystem: L-glutamate degradation II